# Phosphatidylethanolamine Biosynthesis PE(18:2(9Z,12Z)/22:2(13Z,16Z)) (SMP0015309, PW016181)

Organism: Homo sapiens
Category: Metabolite Pathway / Metabolic

## Description
Phosphatidylethanolamines (PE) are a class of phospholipids that incorporate a phosphoric acid headgroup into a diacylglycerol backbone. They are the second most abundant phospholipid in eukaryotic cell membranes, and contrary to phosphatidylcholine, it is concentrated with phosphatidylserine in the cell membrane's inner leaflet. In Homo sapiens, there exist two phosphatidylethanolamine biosynthesis pathways. In the visualization, all enzymes that are dark green in colour are membrane-localized. The first pathway synthesizes phosphatidylethanolamine from ethanolamine via the Kennedy pathway. First, the cytosol-localized enzyme choline/ethanolamine kinase catalyzes the conversion of choline into phosphocholine. Second, choline-phosphate cytidylyltransferase, localized to the endoplasmic reticulum membrane, catalyzes the conversion of phosphocholine to CDP-choline. Last, choline/ethanolaminephosphotransferase catalyzes phosphatidylcholine biosynthesis from CDP-choline. It requires either magnesium or manganese ions as cofactors. Phosphatidylethanolamine is also synthesized from phosphatidylserine at the mitochondrial inner membrane by phosphatidylserine decarboxylase. Phosphatidylserine, itself, is synthesized using a base-exchange reaction with phosphatidylcholine. This reaction is catalyzed by phosphatidylserine synthase which is located in the endoplasmic reticulum membrane.

## Reactions
1. PC(18:2(9Z,12Z)/22:2(13Z,16Z)) + L-Serine => PS(18:2(9Z,12Z)/22:2(13Z,16Z)) + Choline; enzyme: Phosphatidylserine synthase 1 (PTDSS1); EC 2.7.8.-
2. PS(18:2(9Z,12Z)/22:2(13Z,16Z)) => PE(18:2(9Z,12Z)/22:2(13Z,16Z)) + Carbon dioxide; enzyme: Phosphatidylserine decarboxylase proenzyme (PISD)
3. Ethanolamine + Adenosine triphosphate => Adenosine diphosphate + Hydrogen Ion + O-Phosphoethanolamine; enzyme: Choline kinase alpha (CHKA); EC 2.7.1.82
4. Cytidine triphosphate + O-Phosphoethanolamine => CDP-Ethanolamine + Pyrophosphate; enzyme: Ethanolamine-phosphate cytidylyltransferase (PCYT2); EC 2.7.7.14
5. DG(18:2(9Z,12Z)/22:2(13Z,16Z)/0:0) + CDP-Ethanolamine => Cytidine monophosphate + PE(18:2(9Z,12Z)/22:2(13Z,16Z)); enzyme: Choline/ethanolaminephosphotransferase 1 (CEPT1)

## Linked pathways
Phosphatidylcholine Biosynthesis via PC(18:2(9Z,12Z)/22:2(13Z,16Z))

## Proteins
Phosphatidylserine synthase 1 (PTDSS1, P48651); Phosphatidylserine decarboxylase proenzyme (PISD, Q9UG56); Ethanolamine-phosphate cytidylyltransferase (PCYT2, Q99447); Choline/ethanolaminephosphotransferase 1 (CEPT1, Q9Y6K0); Choline kinase alpha (CHKA, P35790)

## Metabolites
Adenosine diphosphate; Adenosine triphosphate; CDP-Ethanolamine; Carbon dioxide; Choline; Cytidine monophosphate; Cytidine triphosphate; DG(18:2(9Z,12Z)/22:2(13Z,16Z)/0:0); Ethanolamine; Hydrogen Ion; L-Serine; O-Phosphoethanolamine; PC(18:2(9Z,12Z)/22:2(13Z,16Z)); PE(18:2(9Z,12Z)/22:2(13Z,16Z)); PS(18:2(9Z,12Z)/22:2(13Z,16Z)); Pyrophosphate

## References
PMID 22791820, PMID 10893425, PMID 19915674, PMID 1618328, PMID 16554811, PMID 15489334, PMID 9083101, PMID 14702039